I49 (AGStecher/OMM12-Resource): L-cysteine biosynthesis III (from L-homocysteine)
Organism: Limosilactobacillus reuteri
10 reactions and 2 genes.

1. L-Serine hydro-lyase (adding homocysteine) (rxn00953_c0), EC 4.2.1.22, 4.2.1.21
   L-Serine + Homocysteine <=> H2O + Cystathionine  (cytosol)
   Genes: QQR14185_1

2. L-cystathionine cysteine-lyase (deaminating; 2-oxobutanoate-forming) (rxn00742_c0), EC 4.4.1.1, 4.2.1.15
   H2O + Cystathionine => NH3 + 2-Oxobutyrate + L-Cysteine  (cytosol)
   Genes: QQR15313_1

3. L-Cysteine hydrogen-sulfide-lyase (deaminating; pyruvate-forming) (rxn00566_c0), EC 4.4.1.1, 4.2.1.15
   H2O + L-Cysteine => H+ + Pyruvate + NH3 + H2S  (cytosol)
   Genes: QQR15313_1

4. L-Cystine L-Cysteine-lyase (deaminating) (rxn01735_c0), EC 4.4.1.1, 4.2.1.15
   H2O + L-Cystine <=> Pyruvate + NH3 + Thiocysteine  (cytosol)
   Genes: QQR15313_1

5. L-serine hydro-lyase (adding hydrogen sulfide, L-cysteine-forming) (rxn05909_c0), EC 4.2.1.22, 4.2.1.21
   H+ + L-Serine + H2S <=> H2O + L-Cysteine  (cytosol)
   Genes: QQR14185_1

6. Selenomethionine methanethiol-lyase (deaminating) (rxn03263_c0), EC 4.4.1.1, 4.2.1.15
   H2O + Selenomethionine <=> NH3 + 2-Oxobutyrate + Methaneselenol  (cytosol)
   Genes: QQR15313_1

7. Selenocystathionine Lysteine-lyase (deaminating) (rxn03374_c0), EC 4.4.1.1, 4.2.1.15
   H2O + Selenocystathionine <=> NH3 + 2-Oxobutyrate + Selenocysteine  (cytosol)
   Genes: QQR15313_1

8. L-Serine hydro-lyase (adding homocysteine) (rxn03380_c0), EC 4.2.1.22, 4.2.1.21
   L-Serine + Selenohomocysteine <=> H2O + Selenocystathionine  (cytosol)
   Genes: QQR14185_1

9. 2-Aminobut-2-enoate aminohydrolase (spontaneous) (rxn14167_c0), EC 4.4.1.1, 4.2.1.15
   H2O + 2-Aminobut-2-enoate => NH3 + 2-Oxobutyrate  (cytosol)
   Genes: QQR15313_1

10. L-serine hydro-lyase (adding homocysteine; L-cystathionine-forming) (rxn15167_c0), EC 4.2.1.22, 4.2.1.21
   L-Serine + Homocysteine <=> H2O + (2R)-2-azaniumyl-4-{[(2R)-2-azaniumyl-2-carboxylatoethyl]sulfanyl}butanoate  (cytosol)
   Genes: QQR14185_1